Glutamicibacter_sp_S1_bc1_testmultiplegenomes (TheMEMOLab/SalmonMicrobialGenomeAtlas_SMGA): Reactions with no subsystem (part 1 of 3)
Organism: an organism or community that the file does not name
215 reactions and 238 genes.

1. Ferrocytochrome c oxygen oxidoreductase (R_rxn00058), EC 1.7.2.1, 1.9.3.1
   4 H+ + O2 + 4 Ferrocytochrome c-553 → 2 H2O + 4 Ferricytochrome c-553  (cytosol)
   Genes: Glutamicibacter_sp._S1_bc1__testmultiplegenomes.RAST.CDS.25 or Glutamicibacter_sp._S1_bc1__testmultiplegenomes.RAST.CDS.14 or Glutamicibacter_sp._S1_bc1__testmultiplegenomes.RAST.CDS.22 or (Glutamicibacter_sp._S1_bc1__testmultiplegenomes.RAST.CDS.24 or Glutamicibacter_sp._S1_bc1__testmultiplegenomes.RAST.CDS.23)

2. polyphosphate kinase (R_rxn00104), EC 2.7.4.1
   ATP + H+ + Diphosphate ⇌ ADP + Inorganic triphosphate  (cytosol)
   Genes: Glutamicibacter_sp._S1_bc1__testmultiplegenomes.RAST.CDS.814

3. adenylate kinase Inorganic triphosphate (R_rxn10052)
   AMP + Inorganic triphosphate ⇌ ADP + Diphosphate  (cytosol)
   Genes: Glutamicibacter_sp._S1_bc1__testmultiplegenomes.RAST.CDS.759

4. Adenosine 3 5 bisphosphate 3 phosphohydrolase (R_rxn00137), EC 3.1.3.7
   H2O + Adenosine 3',5'-bisphosphate → Phosphate + AMP  (cytosol)
   Genes: unknown gene

5. D glucose aldose ketose isomerase (R_rxn00223), EC 5.3.1.5
   D-Glucose ⇌ D-Fructose  (cytosol)
   Genes: Glutamicibacter_sp._S1_bc1__testmultiplegenomes.RAST.CDS.2210

6. ATP D fructose 6 phosphotransferase (R_rxn00547), EC 2.7.1.1, 2.7.1.4
   ATP + D-Fructose → H+ + ADP + D-Fructose 6-phosphate  (cytosol)
   Genes: Glutamicibacter_sp._S1_bc1__testmultiplegenomes.RAST.CDS.1183 or Glutamicibacter_sp._S1_bc1__testmultiplegenomes.RAST.CDS.728 or Glutamicibacter_sp._S1_bc1__testmultiplegenomes.RAST.CDS.2030

7. D glucose 6 phosphate aldose ketose isomerase (R_rxn00558), EC 5.3.1.9
   D-Glucose 6-phosphate ⇌ D-Fructose 6-phosphate  (cytosol)
   Genes: Glutamicibacter_sp._S1_bc1__testmultiplegenomes.RAST.CDS.343

8. D mannose 6 phosphate aldose ketose isomerase (R_rxn00559), EC 5.3.1.8
   D-Mannose 6-phosphate ⇌ D-Fructose 6-phosphate  (cytosol)
   Genes: Glutamicibacter_sp._S1_bc1__testmultiplegenomes.RAST.CDS.2750

9. Acetamide amidohydrolase (R_rxn00231), EC 3.5.1.4
   H2O + Acetamide → Ammonium + Acetate  (cytosol)
   Genes: Glutamicibacter_sp._S1_bc1__testmultiplegenomes.RAST.CDS.1871

10. S Malate oxygen oxidoreductase (R_rxn00264), EC 1.1.3.3
   O2 + L-Malate → Hydrogen peroxide + Oxaloacetate  (cytosol)
   Genes: Glutamicibacter_sp._S1_bc1__testmultiplegenomes.RAST.CDS.3485

11. myo Inositol 1 phosphate synthase (R_rxn00609)
   1D-myo-Inositol 1-phosphate ⇌ D-Glucose 6-phosphate  (cytosol)
   Genes: Glutamicibacter_sp._S1_bc1__testmultiplegenomes.RAST.CDS.1967

12. Glycerone phosphate phosphohydrolase (R_rxn00743), EC 3.1.3.1, 3.1.3.2
   H2O + Dihydroxyacetone phosphate → Phosphate + Dihydroxyacetone  (cytosol)
   Genes: Glutamicibacter_sp._S1_bc1__testmultiplegenomes.RAST.CDS.1409 or Glutamicibacter_sp._S1_bc1__testmultiplegenomes.RAST.CDS.231

13. Acetyl CoA maltose O acetyltransferase (R_rxn01133), EC 2.3.1.79
   Maltose + Acetyl-CoA → Coenzyme A + Acetyl-maltose  (cytosol)
   Genes: Glutamicibacter_sp._S1_bc1__testmultiplegenomes.RAST.CDS.3713

14. Dihydrolipoamide NAD plus oxidoreductase (R_rxn01241), EC 1.8.1.4
   Nicotinamide adenine dinucleotide + Dihydrolipoamide ⇌ H+ + Nicotinamide adenine dinucleotide - reduced + Lipoamide  (cytosol)
   Genes: Glutamicibacter_sp._S1_bc1__testmultiplegenomes.RAST.CDS.2797 or Glutamicibacter_sp._S1_bc1__testmultiplegenomes.RAST.CDS.489 or Glutamicibacter_sp._S1_bc1__testmultiplegenomes.RAST.CDS.2279

15. 3 Hydroxy 2 methylpropanoate NAD plus oxidoreductase (R_rxn01480), EC 1.1.1.31
   Nicotinamide adenine dinucleotide + 3-Hydroxy-2-methylpropanoate ⇌ H+ + Nicotinamide adenine dinucleotide - reduced + 2-Methyl-3-oxopropanoate  (cytosol)
   Genes: (Glutamicibacter_sp._S1_bc1__testmultiplegenomes.RAST.CDS.2585 or Glutamicibacter_sp._S1_bc1__testmultiplegenomes.RAST.CDS.883 or Glutamicibacter_sp._S1_bc1__testmultiplegenomes.RAST.CDS.443 or Glutamicibacter_sp._S1_bc1__testmultiplegenomes.RAST.CDS.1502 or Glutamicibacter_sp._S1_bc1__testmultiplegenomes.RAST.CDS.232) or (Glutamicibacter_sp._S1_bc1__testmultiplegenomes.RAST.CDS.1145 or Glutamicibacter_sp._S1_bc1__testmultiplegenomes.RAST.CDS.1146 or Glutamicibacter_sp._S1_bc1__testmultiplegenomes.RAST.CDS.2173)

16. 2 Methyl 3 oxopropanoate NAD plus oxidoreductase CoA propanoylating (R_rxn00671), EC 1.2.1.27
   Nicotinamide adenine dinucleotide + Coenzyme A + 2-Methyl-3-oxopropanoate ⇌ CO2 + Nicotinamide adenine dinucleotide - reduced + Propanoyl-CoA  (cytosol)
   Genes: Glutamicibacter_sp._S1_bc1__testmultiplegenomes.RAST.CDS.1024

17. Branched chain acyl CoA dehydrogenase (R_rxn02270), EC 1.3.99.12
   Flavin adenine dinucleotide reduced + Trans-2-Methylbut-2-enoyl-CoA → H+ + Flavin adenine dinucleotide oxidized + 2-Methylbutanoyl-CoA  (cytosol)
   Genes: Glutamicibacter_sp._S1_bc1__testmultiplegenomes.RAST.CDS.1309

18. S S Butane 2 3 diol NAD plus oxidoreductase (R_rxn02632)
   Nicotinamide adenine dinucleotide + btd_SS ⇌ H+ + Nicotinamide adenine dinucleotide - reduced + actn_S  (cytosol)
   Genes: Glutamicibacter_sp._S1_bc1__testmultiplegenomes.RAST.CDS.1543 or Glutamicibacter_sp._S1_bc1__testmultiplegenomes.RAST.CDS.1656

19. O Succinylbenzoyl CoA 1 4 dihydroxy 2 naphthoate lyase (R_rxn02898), EC 4.1.3.36
   O-Succinylbenzoyl-CoA → Coenzyme A + 1,4-Dihydroxy-2-naphthoate  (cytosol)
   Genes: Glutamicibacter_sp._S1_bc1__testmultiplegenomes.RAST.CDS.888

20. S 2 Aceto 2 hydroxybutanoate pyruvate lyase carboxylating (R_rxn03194), EC 2.2.1.6
   Hydroxy ethyl Thiamin diphosphate + 2-Oxobutanoate ⇌ Thiamine diphosphate + (S)-2-Aceto-2-hydroxybutanoate  (cytosol)
   Genes: Glutamicibacter_sp._S1_bc1__testmultiplegenomes.RAST.CDS.3503 and Glutamicibacter_sp._S1_bc1__testmultiplegenomes.RAST.CDS.3504

21. GramNegativeBiomass auto biomass (bio1)
   40.1102 ATP + 35.5403 H2O + 0.00280616 Thiamine diphosphate + 0.00280616 Riboflavin + 0.00280616 Nicotinamide adenine dinucleotide + 0.00280616 Fe2+ + 0.00280616 Iron (Fe3+) + 0.00280616 Nicotinamide adenine dinucleotide phosphate + 0.219088 L-Glutamate + 0.219088 L-Glutamine + 0.00280616 Coenzyme A + 0.0908319 UTP + 0.00280616 FMN + 0.00280616 Flavin adenine dinucleotide oxidized + 0.127801 L-Methionine + 0.00280616 S-Adenosyl-L-methionine + 0.179456 L-Serine + 0.427934 L-Alanine + 0.135407 GTP + 0.200831 L-Aspartate + 0.50987 Glycine + 0.00280616 UDP-N-acetyl-D-glucosamine + 0.285438 L-Lysine + 0.00280616 Reduced glutathione + 0.0841036 CTP + 0.00280616 Sulfate + 0.184355 L-Proline + 0.0472019 L-Tryptophan + 0.154519 L-Phenylalanine + 0.120677 L-Tyrosine + 0.211073 L-Threonine + 0.0761465 L-Cysteine + 0.00280616 5,6,7,8-Tetrahydrofolate + 0.00280616 10-Formyltetrahydrofolate + 0.00280616 Biotin + 0.246697 L-Arginine + 0.375389 L-Leucine + 0.0125268 DATP + 0.00280616 Putrescine + 0.0792636 L-Histidine + 0.352233 L-Valine + 0.00280616 5-Methyltetrahydrofolate + 0.019511 DGTP + 0.00280616 Spermidine + 0.0125268 DTTP + 0.241799 L-Isoleucine + 0.019511 DCTP + 0.00280616 Siroheme + 0.00280616 Adenosylcobalamin + 0.0250106 Undecaprenyl diphosphate + 0.00280616 Protoheme + 0.00280616 Pyridoxal 5'-phosphate + 0.00280616 Manganese + 0.00280616 Zinc + 0.00280616 Potassium + 0.00280616 ACP + 0.200831 L-Asparagine + 0.00280616 Calcium + 0.00280616 Copper + 0.00280616 Magnesium + 0.00280616 Chloride + 0.00280616 Co2+ + 0.00280616 Ubiquinone-8 + 0.00280616 Menaquinone 8 + 0.00280616 2-Demethylmenaquinone 8 + 0.0250106 Core oligosaccharide lipid A + 0.0311453 Phosphatidylglycerol (dioctadecanoyl, n-C18:0) + 0.0311453 Phosphatidylethanolamine (dioctadecanoyl, n-C18:0) + 0.0250106 PGP + 0.0311453 Cardiolipin (tetraoctadecanoyl, n-C18:0) + proteinsynth + dnarep + rnatrans → 40 H+ + 40 ADP + 39.9972 Phosphate + Biomass: total + 0.484594 Diphosphate + 0.00280616 5,6-Dimethylbenzimidazole + 0.00280616 Cobinamide + 0.00280616 Apoprotein + 0.0250106 PGPm1  (cytosol)

22. Peptidoglycan subunit synthesis (R_rxn10199)
   Undecaprenyl-diphospho-N-acetylmuramoyl-(N-acetylglucosamine)-L-ala-D-glu-meso-2,6-diaminopimeloyl-D-ala-D-ala + PGPm1 ⇌ Undecaprenyl diphosphate + PGP  (cytosol)
   Genes: Glutamicibacter_sp._S1_bc1__testmultiplegenomes.RAST.CDS.2094 or Glutamicibacter_sp._S1_bc1__testmultiplegenomes.RAST.CDS.938 or Glutamicibacter_sp._S1_bc1__testmultiplegenomes.RAST.CDS.3652

23. 4a hydroxytetrahydrobiopterin hydro lyase (R_rxn03236), EC 4.2.1.96
   Tetrahydrobiopterin-4a-carbinolamine ⇌ H2O + 6,7-Dihydrobiopterin  (cytosol)
   Genes: Glutamicibacter_sp._S1_bc1__testmultiplegenomes.RAST.CDS.1506

24. ATP L selenomethione S adenosyltransferase (R_rxn03264), EC 2.5.1.6
   ATP + H2O + Selenomethionine → H+ + Phosphate + Diphosphate + Se-Adenosylselenomethionine  (cytosol)
   Genes: Glutamicibacter_sp._S1_bc1__testmultiplegenomes.RAST.CDS.64

25. dTDP 6 deoxy L mannose NADP plus 4 oxidoreductase (R_rxn03269), EC 1.1.1.133
   Nicotinamide adenine dinucleotide phosphate + gdprmn ⇌ H+ + Nicotinamide adenine dinucleotide phosphate - reduced + gdpormn  (cytosol)
   Genes: Glutamicibacter_sp._S1_bc1__testmultiplegenomes.RAST.CDS.3512

26. Undecaprenyl diphospho N acetylmuramoyl N acetylglucosamine (R_rxn03406), EC 6.3.1.2
   ATP + Ammonium + Undecaprenyl-diphospho-N-acetylmuramoyl-(N-acetylglucosamine)-L-alanyl-D-glutamyl-L-lysyl-D-alanyl-D-alanine → H+ + ADP + Phosphate + Undecaprenyl-diphospho-N-acetylmuramoyl-(N-acetylglucosamine)-L-alanyl-D-glutaminyl-L-lysyl-D-alanyl-D-alanine  (cytosol)
   Genes: Glutamicibacter_sp._S1_bc1__testmultiplegenomes.RAST.CDS.497 or Glutamicibacter_sp._S1_bc1__testmultiplegenomes.RAST.CDS.498 or Glutamicibacter_sp._S1_bc1__testmultiplegenomes.RAST.CDS.502

27. Undecaprenyl diphospho N acetylmuramoyl N acetylglucosamine (R_rxn03409), EC 6.3.1.2
   ATP + Ammonium + Undecaprenyl-diphospho-N-acetylmuramoyl-(N-acetylglucosamine)-L-ala-D-glu-meso-2,6-diaminopimeloyl-D-ala-D-ala → H+ + ADP + Phosphate + Undecaprenyl-diphospho-N-acetylmuramoyl-(N-acetylglucosamine)-L-alanyl-D-glutaminyl-meso-2,6-diaminopimeloyl-D-alanyl-D-alanine  (cytosol)
   Genes: Glutamicibacter_sp._S1_bc1__testmultiplegenomes.RAST.CDS.502 or Glutamicibacter_sp._S1_bc1__testmultiplegenomes.RAST.CDS.498 or Glutamicibacter_sp._S1_bc1__testmultiplegenomes.RAST.CDS.497

28. R05613 (R_rxn03892), EC 2.5.1.-, 2.5.1.33
   Isopentenyl diphosphate + All trans Pentaprenyl diphosphate → H+ + Diphosphate + All trans Hexaprenyl diphosphate  (cytosol)
   Genes: Glutamicibacter_sp._S1_bc1__testmultiplegenomes.RAST.CDS.849

29. R05612 (R_rxn03891), EC 2.5.1.-, 2.5.1.30
   Isopentenyl diphosphate + All trans Hexaprenyl diphosphate → H+ + Diphosphate + All-trans-Heptaprenyl diphosphate  (cytosol)
   Genes: Glutamicibacter_sp._S1_bc1__testmultiplegenomes.RAST.CDS.849

30. R05611 (R_rxn12008), EC 2.5.1.-
   Isopentenyl diphosphate + All-trans-Heptaprenyl diphosphate → H+ + Diphosphate + All-trans-Octaprenyl diphosphate  (cytosol)
   Genes: unknown gene

31. E octaprenyl diphosphate isopentenyl diphosphate octaprenyltranstransferase (R_rxn05028), EC 2.5.1.-, 2.5.1.84, 2.5.1.85
   Isopentenyl diphosphate + All-trans-Octaprenyl diphosphate → H+ + Diphosphate + atnodp  (cytosol)
   Genes: Glutamicibacter_sp._S1_bc1__testmultiplegenomes.RAST.CDS.849

32. ATP 5 dehydro 2 deoxy D gluconate 6 phosphotransferase (R_rxn03932)
   ATP + 2-Deoxy-5-keto-D-gluconic acid → H+ + ADP + 2-Deoxy-5-keto-D-gluconic acid 6-phosphate  (cytosol)
   Genes: Glutamicibacter_sp._S1_bc1__testmultiplegenomes.RAST.CDS.1906

33. nitric oxide NADPH2 oxygen oxidoreductase (R_rxn03990), EC 1.14.12.17
   2 O2 + Nicotinamide adenine dinucleotide - reduced + 2 Nitric oxide → H+ + Nicotinamide adenine dinucleotide + 2 Nitrate  (cytosol)
   Genes: Glutamicibacter_sp._S1_bc1__testmultiplegenomes.RAST.CDS.2489

34. nitric oxide NADPH2 oxygen oxidoreductase (R_rxn03991), EC 1.14.12.17
   2 O2 + Nicotinamide adenine dinucleotide phosphate - reduced + 2 Nitric oxide → H+ + Nicotinamide adenine dinucleotide phosphate + 2 Nitrate  (cytosol)
   Genes: Glutamicibacter_sp._S1_bc1__testmultiplegenomes.RAST.CDS.2489

35. S adenosyl L methionine E prop 1 ene 1 2 3 tricarboxylate 2 O methyltransferase (R_rxn04016), EC 2.1.1.144
   S-Adenosyl-L-methionine + Trans-Aconitate ⇌ S-Adenosyl-L-homocysteine + E-3-carboxy-2-pentenedioate 6-methyl ester  (cytosol)
   Genes: Glutamicibacter_sp._S1_bc1__testmultiplegenomes.RAST.CDS.371

36. R06063 (R_rxn04132)
   H2O + 5-Hydroxyisourate → H+ + CO2 + alltn_R  (cytosol)
   Genes: unknown gene

37. R06064 (R_rxn04133)
   H2O + 5-Hydroxyisourate → H+ + CO2 + Allantoin  (cytosol)
   Genes: unknown gene

38. Allantoin amidohydrolase (R_rxn01748), EC 3.5.2.5
   H2O + Allantoin ⇌ Allantoate  (cytosol)
   Genes: Glutamicibacter_sp._S1_bc1__testmultiplegenomes.RAST.CDS.1722

39. FACOAL140ISO (R_rxn05247), EC 6.2.1.3
   ATP + Coenzyme A + Fatty acid (Iso-C14:0) → Diphosphate + AMP + itdcoa  (cytosol)
   Genes: Glutamicibacter_sp._S1_bc1__testmultiplegenomes.RAST.CDS.1823 or Glutamicibacter_sp._S1_bc1__testmultiplegenomes.RAST.CDS.2394 or Glutamicibacter_sp._S1_bc1__testmultiplegenomes.RAST.CDS.1393 or Glutamicibacter_sp._S1_bc1__testmultiplegenomes.RAST.CDS.2762 or Glutamicibacter_sp._S1_bc1__testmultiplegenomes.RAST.CDS.2438 or Glutamicibacter_sp._S1_bc1__testmultiplegenomes.RAST.CDS.3294 or Glutamicibacter_sp._S1_bc1__testmultiplegenomes.RAST.CDS.1317 or Glutamicibacter_sp._S1_bc1__testmultiplegenomes.RAST.CDS.661

40. FACOAL150anteiso (R_rxn05248), EC 6.2.1.3
   ATP + Coenzyme A + Fatty acid (Anteiso-C15:0) → Diphosphate + AMP + aipdcoa  (cytosol)
   Genes: Glutamicibacter_sp._S1_bc1__testmultiplegenomes.RAST.CDS.2438 or Glutamicibacter_sp._S1_bc1__testmultiplegenomes.RAST.CDS.661 or Glutamicibacter_sp._S1_bc1__testmultiplegenomes.RAST.CDS.1317 or Glutamicibacter_sp._S1_bc1__testmultiplegenomes.RAST.CDS.3294 or Glutamicibacter_sp._S1_bc1__testmultiplegenomes.RAST.CDS.2394 or Glutamicibacter_sp._S1_bc1__testmultiplegenomes.RAST.CDS.1823 or Glutamicibacter_sp._S1_bc1__testmultiplegenomes.RAST.CDS.2762 or Glutamicibacter_sp._S1_bc1__testmultiplegenomes.RAST.CDS.1393

41. FACOAL150ISO (R_rxn05249), EC 6.2.1.3
   ATP + Coenzyme A + Fatty acid (Iso-C15:0) → Diphosphate + AMP + ipdcoa  (cytosol)
   Genes: Glutamicibacter_sp._S1_bc1__testmultiplegenomes.RAST.CDS.2438 or Glutamicibacter_sp._S1_bc1__testmultiplegenomes.RAST.CDS.661 or Glutamicibacter_sp._S1_bc1__testmultiplegenomes.RAST.CDS.1317 or Glutamicibacter_sp._S1_bc1__testmultiplegenomes.RAST.CDS.3294 or Glutamicibacter_sp._S1_bc1__testmultiplegenomes.RAST.CDS.2394 or Glutamicibacter_sp._S1_bc1__testmultiplegenomes.RAST.CDS.1823 or Glutamicibacter_sp._S1_bc1__testmultiplegenomes.RAST.CDS.2762 or Glutamicibacter_sp._S1_bc1__testmultiplegenomes.RAST.CDS.1393

42. FACOAL160ISO (R_rxn05250), EC 6.2.1.3
   ATP + Coenzyme A + Fatty acid (iso-C16:0) → Diphosphate + AMP + ihdcoa  (cytosol)
   Genes: Glutamicibacter_sp._S1_bc1__testmultiplegenomes.RAST.CDS.3294 or Glutamicibacter_sp._S1_bc1__testmultiplegenomes.RAST.CDS.661 or Glutamicibacter_sp._S1_bc1__testmultiplegenomes.RAST.CDS.1317 or Glutamicibacter_sp._S1_bc1__testmultiplegenomes.RAST.CDS.2438 or Glutamicibacter_sp._S1_bc1__testmultiplegenomes.RAST.CDS.1393 or Glutamicibacter_sp._S1_bc1__testmultiplegenomes.RAST.CDS.2762 or Glutamicibacter_sp._S1_bc1__testmultiplegenomes.RAST.CDS.1823 or Glutamicibacter_sp._S1_bc1__testmultiplegenomes.RAST.CDS.2394

43. FACOAL170anteiso (R_rxn05251), EC 6.2.1.3
   ATP + Coenzyme A + Fatty acid (Anteiso-C17:0) → Diphosphate + AMP + aihpdcoa  (cytosol)
   Genes: Glutamicibacter_sp._S1_bc1__testmultiplegenomes.RAST.CDS.1823 or Glutamicibacter_sp._S1_bc1__testmultiplegenomes.RAST.CDS.2394 or Glutamicibacter_sp._S1_bc1__testmultiplegenomes.RAST.CDS.1393 or Glutamicibacter_sp._S1_bc1__testmultiplegenomes.RAST.CDS.2762 or Glutamicibacter_sp._S1_bc1__testmultiplegenomes.RAST.CDS.2438 or Glutamicibacter_sp._S1_bc1__testmultiplegenomes.RAST.CDS.3294 or Glutamicibacter_sp._S1_bc1__testmultiplegenomes.RAST.CDS.661 or Glutamicibacter_sp._S1_bc1__testmultiplegenomes.RAST.CDS.1317

44. FACOAL170ISO (R_rxn05252), EC 6.2.1.3
   ATP + Coenzyme A + Fatty acid (Iso-C17:0) → Diphosphate + AMP + ihpdcoa  (cytosol)
   Genes: Glutamicibacter_sp._S1_bc1__testmultiplegenomes.RAST.CDS.3294 or Glutamicibacter_sp._S1_bc1__testmultiplegenomes.RAST.CDS.1317 or Glutamicibacter_sp._S1_bc1__testmultiplegenomes.RAST.CDS.661 or Glutamicibacter_sp._S1_bc1__testmultiplegenomes.RAST.CDS.2438 or Glutamicibacter_sp._S1_bc1__testmultiplegenomes.RAST.CDS.1393 or Glutamicibacter_sp._S1_bc1__testmultiplegenomes.RAST.CDS.2762 or Glutamicibacter_sp._S1_bc1__testmultiplegenomes.RAST.CDS.1823 or Glutamicibacter_sp._S1_bc1__testmultiplegenomes.RAST.CDS.2394

45. 2C methyl D erythritol 2 4 cyclodiphosphate dehydratase (R_rxn05293)
   H+ + Nicotinamide adenine dinucleotide - reduced + 2-C-methyl-D-erythritol 2,4-cyclodiphosphate → H2O + Nicotinamide adenine dinucleotide + 1-hydroxy-2-methyl-2-(E)-butenyl 4-diphosphate  (cytosol)
   Genes: unknown gene

46. Acyl carrier protein acetyltransferase (R_rxn05457)
   Coenzyme A + Myristoyl-ACP (n-C14:0ACP) ⇌ Tetradecanoyl-CoA (n-C14:0CoA) + ACP  (cytosol)
   Genes: Glutamicibacter_sp._S1_bc1__testmultiplegenomes.RAST.CDS.3666

47. stearyl ACP acyl carrier protein transferase (R_rxn05459), EC 2.3.1.3
   H+ + Coenzyme A + Octadecanoyl-ACP (n-C18:0ACP) ⇌ ACP + Stearoyl-CoA (n-C18:0CoA)  (cytosol)
   Genes: Glutamicibacter_sp._S1_bc1__testmultiplegenomes.RAST.CDS.3666

48. acyl acyl carrier protein synthetase n C14 1 (R_rxn08015), EC 6.2.1.20
   ATP + ACP + Tetradecenoate (n-C14:1) → 2 H+ + Diphosphate + AMP + Cis-tetradec-7-enoyl-[acyl-carrier protein] (n-C14:1)  (cytosol)
   Genes: Glutamicibacter_sp._S1_bc1__testmultiplegenomes.RAST.CDS.3665

49. glycerol 3 phosphate acyltransferase C14 1 (R_rxn08548), EC 2.3.1.15
   2 H+ + Glycerol 3-phosphate + Cis-tetradec-7-enoyl-[acyl-carrier protein] (n-C14:1) → ACP + 1-tetradec-7-enoyl-sn-glycerol 3-phosphate  (cytosol)
   Genes: Glutamicibacter_sp._S1_bc1__testmultiplegenomes.RAST.CDS.3665

50. Lysophospholipase L1 2 acylglycerophosphotidate n C14 1 periplasm (R_rxn08798), EC 3.1.1.5
   H2O + 1-tetradec-7-enoyl-sn-glycerol 3-phosphate → 2 H+ + Glycerol 3-phosphate + Tetradecenoate (n-C14:1)  (cytosol)
   Genes: Glutamicibacter_sp._S1_bc1__testmultiplegenomes.RAST.CDS.2328 or Glutamicibacter_sp._S1_bc1__testmultiplegenomes.RAST.CDS.30

51. glycerol 3 phosphate acyltransferase C12 0 (R_rxn08546), EC 2.3.1.15
   Glycerol 3-phosphate + Dodecanoyl-ACP (n-C12:0ACP) → ACP + 1-dodecanoyl-sn-glycerol 3-phosphate  (cytosol)
   Genes: Glutamicibacter_sp._S1_bc1__testmultiplegenomes.RAST.CDS.3665

52. Lysophospholipase L1 2 acylglycerophosphotidate n C12 0 periplasm (R_rxn08796), EC 3.1.1.5
   H2O + 1-dodecanoyl-sn-glycerol 3-phosphate ⇌ H+ + Glycerol 3-phosphate + Dodecanoate (n-C12:0)  (cytosol)
   Genes: Glutamicibacter_sp._S1_bc1__testmultiplegenomes.RAST.CDS.2328 or Glutamicibacter_sp._S1_bc1__testmultiplegenomes.RAST.CDS.30

53. laurate acyl carrier protein ligase (R_rxn08020), EC 6.2.1.20
   ATP + ACP + Dodecanoate (n-C12:0) → H+ + Diphosphate + AMP + Dodecanoyl-ACP (n-C12:0ACP)  (cytosol)
   Genes: Glutamicibacter_sp._S1_bc1__testmultiplegenomes.RAST.CDS.3665

54. Lysophospholipase L1 2 acylglycerophosphoethanolamine n C12 0 periplasm (R_rxn08803), EC 3.1.1.5
   H2O + 1-Acyl-sn-glycero-3-phosphoethanolamine (n-C12:0) ⇌ H+ + Sn-Glycero-3-phosphoethanolamine + Dodecanoate (n-C12:0)  (cytosol)
   Genes: Glutamicibacter_sp._S1_bc1__testmultiplegenomes.RAST.CDS.2328 or Glutamicibacter_sp._S1_bc1__testmultiplegenomes.RAST.CDS.30

55. Lysophospholipase L1 2 acylglycerophosphoglycerol n C12 0 periplasm (R_rxn08810), EC 3.1.1.5
   H2O + 1-Acyl-sn-glycero-3-phosphoglycerol (n-C12:0) ⇌ H+ + Dodecanoate (n-C12:0) + Glycerophosphoglycerol  (cytosol)
   Genes: Glutamicibacter_sp._S1_bc1__testmultiplegenomes.RAST.CDS.30 or Glutamicibacter_sp._S1_bc1__testmultiplegenomes.RAST.CDS.2328

56. Lysophospholipase L2 2 acylglycerophosphotidate n C12 0 (R_rxn08817), EC 3.1.1.5
   H2O + 2-dodecanoyl-sn-glycerol 3-phosphate ⇌ 2 H+ + Glycerol 3-phosphate + Dodecanoate (n-C12:0)  (cytosol)
   Genes: Glutamicibacter_sp._S1_bc1__testmultiplegenomes.RAST.CDS.2328 or Glutamicibacter_sp._S1_bc1__testmultiplegenomes.RAST.CDS.30

57. Lysophospholipase L2 2 acylglycerophosphoethanolamine n C12 0 (R_rxn08838), EC 3.1.1.5
   H2O + 2-Acyl-sn-glycero-3-phosphoethanolamine (n-C12:0) ⇌ H+ + Sn-Glycero-3-phosphoethanolamine + Dodecanoate (n-C12:0)  (cytosol)
   Genes: Glutamicibacter_sp._S1_bc1__testmultiplegenomes.RAST.CDS.30 or Glutamicibacter_sp._S1_bc1__testmultiplegenomes.RAST.CDS.2328

58. Lysophospholipase L2 2 acylglycerophosphoglycerol n C12 0 (R_rxn08845), EC 3.1.1.5
   H2O + 2-Acyl-sn-glycero-3-phosphoglycerol (n-C12:0) ⇌ H+ + Dodecanoate (n-C12:0) + Glycerophosphoglycerol  (cytosol)
   Genes: Glutamicibacter_sp._S1_bc1__testmultiplegenomes.RAST.CDS.2328 or Glutamicibacter_sp._S1_bc1__testmultiplegenomes.RAST.CDS.30

59. Glycerophosphodiester phosphodiesterase (R_rxn08669), EC 3.1.4.46
   H2O + Glycerophosphoglycerol → H+ + Glycerol 3-phosphate + Glycerol  (cytosol)
   Genes: Glutamicibacter_sp._S1_bc1__testmultiplegenomes.RAST.CDS.2032 or Glutamicibacter_sp._S1_bc1__testmultiplegenomes.RAST.CDS.2156 or Glutamicibacter_sp._S1_bc1__testmultiplegenomes.RAST.CDS.1663 or Glutamicibacter_sp._S1_bc1__testmultiplegenomes.RAST.CDS.2462 or Glutamicibacter_sp._S1_bc1__testmultiplegenomes.RAST.CDS.2155

60. glycerol 3 phosphate acyltransferase C16 0 (R_rxn08549), EC 2.3.1.15
   2 H+ + Glycerol 3-phosphate + Palmitoyl-ACP (n-C16:0ACP) → ACP + 1-hexadecanoyl-sn-glycerol 3-phosphate  (cytosol)
   Genes: Glutamicibacter_sp._S1_bc1__testmultiplegenomes.RAST.CDS.3665

61. Lysophospholipase L1 2 acylglycerophosphotidate n C16 0 periplasm (R_rxn08799), EC 3.1.1.5
   H2O + 1-hexadecanoyl-sn-glycerol 3-phosphate ⇌ 2 H+ + Glycerol 3-phosphate + Hexadecanoate (n-C16:0)  (cytosol)
   Genes: Glutamicibacter_sp._S1_bc1__testmultiplegenomes.RAST.CDS.2328 or Glutamicibacter_sp._S1_bc1__testmultiplegenomes.RAST.CDS.30

62. Glycerophosphodiester phosphodiesterase Glycerophosphoserine (R_rxn08668), EC 3.1.4.46
   H2O + Glycerophosphoserine ⇌ H+ + L-Serine + Glycerol 3-phosphate  (cytosol)
   Genes: Glutamicibacter_sp._S1_bc1__testmultiplegenomes.RAST.CDS.2032 or Glutamicibacter_sp._S1_bc1__testmultiplegenomes.RAST.CDS.2155 or Glutamicibacter_sp._S1_bc1__testmultiplegenomes.RAST.CDS.2156 or Glutamicibacter_sp._S1_bc1__testmultiplegenomes.RAST.CDS.2462 or Glutamicibacter_sp._S1_bc1__testmultiplegenomes.RAST.CDS.1663

63. Lysophospholipase L1 2 acylglycerophosphotidate n C14 0 periplasm (R_rxn08797), EC 3.1.1.5
   H2O + 1-tetradecanoyl-sn-glycerol 3-phosphate ⇌ H+ + Glycerol 3-phosphate + Tetradecanoate (n-C14:0)  (cytosol)
   Genes: Glutamicibacter_sp._S1_bc1__testmultiplegenomes.RAST.CDS.30 or Glutamicibacter_sp._S1_bc1__testmultiplegenomes.RAST.CDS.2328

64. Lysophospholipase L1 2 acylglycerophosphotidate n C16 1 periplasm (R_rxn08800), EC 3.1.1.5
   H2O + 1-hexadec-9-enoyl-sn-glycerol 3-phosphate ⇌ 2 H+ + Glycerol 3-phosphate + Hexadecenoate (n-C16:1)  (cytosol)
   Genes: Glutamicibacter_sp._S1_bc1__testmultiplegenomes.RAST.CDS.2328 or Glutamicibacter_sp._S1_bc1__testmultiplegenomes.RAST.CDS.30

65. Lysophospholipase L1 2 acylglycerophosphotidate n C18 0 periplasm (R_rxn08801), EC 3.1.1.5
   H2O + 1-octadecanoyl-sn-glycerol 3-phosphate ⇌ H+ + Glycerol 3-phosphate + Octadecanoate (n-C18:0)  (cytosol)
   Genes: Glutamicibacter_sp._S1_bc1__testmultiplegenomes.RAST.CDS.30 or Glutamicibacter_sp._S1_bc1__testmultiplegenomes.RAST.CDS.2328

66. Lysophospholipase L1 2 acylglycerophosphotidate n C18 1 periplasm (R_rxn08802), EC 3.1.1.5
   H2O + 1-octadec-11-enoyl-sn-glycerol 3-phosphate ⇌ 2 H+ + Glycerol 3-phosphate + Octadecenoate (n-C18:1)  (cytosol)
   Genes: Glutamicibacter_sp._S1_bc1__testmultiplegenomes.RAST.CDS.2328 or Glutamicibacter_sp._S1_bc1__testmultiplegenomes.RAST.CDS.30

67. Lysophospholipase L2 2 acylglycerophosphotidate n C14 0 (R_rxn08818), EC 3.1.1.5
   H2O + 2-tetradecanoyl-sn-glycerol 3-phosphate ⇌ 2 H+ + Glycerol 3-phosphate + Tetradecanoate (n-C14:0)  (cytosol)
   Genes: Glutamicibacter_sp._S1_bc1__testmultiplegenomes.RAST.CDS.30 or Glutamicibacter_sp._S1_bc1__testmultiplegenomes.RAST.CDS.2328

68. Lysophospholipase L2 2 acylglycerophosphotidate n C16 0 (R_rxn08820), EC 3.1.1.5
   H2O + 2-hexadecanoyl-sn-glycerol 3-phosphate ⇌ 2 H+ + Glycerol 3-phosphate + Hexadecanoate (n-C16:0)  (cytosol)
   Genes: Glutamicibacter_sp._S1_bc1__testmultiplegenomes.RAST.CDS.30 or Glutamicibacter_sp._S1_bc1__testmultiplegenomes.RAST.CDS.2328

69. Lysophospholipase L2 2 acylglycerophosphotidate n C16 1 (R_rxn08821), EC 3.1.1.5
   H2O + 2-hexadec-9-enoyl-sn-glycerol 3-phosphate ⇌ 2 H+ + Glycerol 3-phosphate + Hexadecenoate (n-C16:1)  (cytosol)
   Genes: Glutamicibacter_sp._S1_bc1__testmultiplegenomes.RAST.CDS.2328 or Glutamicibacter_sp._S1_bc1__testmultiplegenomes.RAST.CDS.30

70. Lysophospholipase L2 2 acylglycerophosphotidate n C18 0 (R_rxn08822), EC 3.1.1.5
   H2O + 2-octadecanoyl-sn-glycerol 3-phosphate ⇌ 2 H+ + Glycerol 3-phosphate + Octadecanoate (n-C18:0)  (cytosol)
   Genes: Glutamicibacter_sp._S1_bc1__testmultiplegenomes.RAST.CDS.2328 or Glutamicibacter_sp._S1_bc1__testmultiplegenomes.RAST.CDS.30

71. Lysophospholipase L2 2 acylglycerophosphotidate n C18 1 (R_rxn08823), EC 3.1.1.5
   H2O + 2-octadec-11-enoyl-sn-glycerol 3-phosphate ⇌ 2 H+ + Glycerol 3-phosphate + Octadecenoate (n-C18:1)  (cytosol)
   Genes: Glutamicibacter_sp._S1_bc1__testmultiplegenomes.RAST.CDS.2328 or Glutamicibacter_sp._S1_bc1__testmultiplegenomes.RAST.CDS.30

72. Phosphatidylglycerol synthase n C12 0 (R_rxn09108), EC 2.7.8.5
   Glycerol 3-phosphate + CDP-1,2-didodecanoylglycerol ⇌ CMP + Phosphatidylglycerophosphate (didodecanoyl, n-C12:0)  (cytosol)
   Genes: Glutamicibacter_sp._S1_bc1__testmultiplegenomes.RAST.CDS.3184

73. Phosphatidylglycerol synthase n C14 0 (R_rxn09109), EC 2.7.8.5
   Glycerol 3-phosphate + CDP-1,2-ditetradecanoylglycerol ⇌ CMP + Phosphatidylglycerophosphate (ditetradecanoyl, n-C14:0)  (cytosol)
   Genes: Glutamicibacter_sp._S1_bc1__testmultiplegenomes.RAST.CDS.3184

74. Phosphatidylglycerol synthase n C14 1 (R_rxn09110), EC 2.7.8.5
   Glycerol 3-phosphate + CDP-1,2-ditetradec-7-enoylglycerol ⇌ CMP + Phosphatidylglycerophosphate (ditetradec-7-enoyl, n-C14:1)  (cytosol)
   Genes: Glutamicibacter_sp._S1_bc1__testmultiplegenomes.RAST.CDS.3184